Path2Models BMID000000140739: Carbon fixation in photosynthetic organisms
Organism: Koribacter versatilis (strain Ellin345)
20 reactions and 33 genes.
The model assigns no subsystems; reactions are grouped by the KEGG pathway of their KEGG reaction, so a group may be only a fragment of its pathway. Arrows are two-way because the pipeline did not curate directions.

1. D-fructose-1,6-bisphosphate D-glyceraldehyde-3-phosphate-lyase (glycerone-phosphate-forming) (MNXR2184_i), EC 4.1.2.13
   D-fructofuranose 1,6-bisphosphate(4-) ⇌ D-glyceraldehyde 3-phosphate + glycerone phosphate  (intracellular)
   Genes: Acid345_1613 or MetaCyc_GHL8_1625_MONOMER

2. D-glyceraldehyde-3-phosphate:NAD+ oxidoreductase (phosphorylating) (MNXR2549_i), EC 1.2.1.12, 1.2.1.13, 1.2.1.59
   H(+) + NADH(2-) + 3-phosphonato-D-glyceroyl phosphate(4-) ⇌ D-glyceraldehyde 3-phosphate + NAD(+) + phosphate  (intracellular)
   Genes: Acid345_2541 or MetaCyc_GHL8_2563_MONOMER

3. D-glyceraldehyde-3-phosphate aldose-ketose-isomerase (MNXR5115_i), EC 5.3.1.1
   glycerone phosphate ⇌ D-glyceraldehyde 3-phosphate  (intracellular)
   Genes: Acid345_2544 or MetaCyc_GHL8_2566_MONOMER

4. Sedoheptulose-7-phosphate:D-glyceraldehyde-3-phosphate glycolaldehyde transferase (MNXR56324_i), EC 2.2.1.1
   sedoheptulose 7-phosphate(2-) + D-glyceraldehyde 3-phosphate ⇌ D-xylulose 5-phosphate(2-) + D-ribose 5-phosphate  (intracellular)
   Genes: Acid345_2237 or Acid345_2808 or MetaCyc_GHL8_2258_MONOMER or MetaCyc_GHL8_2831_MONOMER

5. D-ribose-5-phosphate aldose-ketose-isomerase (MNXR55894_i), EC 5.3.1.20, 5.3.1.6
   D-ribulose 5-phosphate(2-) ⇌ D-ribose 5-phosphate  (intracellular)
   Genes: Acid345_1263 or Acid345_2809 or MetaCyc_GHL8_1274_MONOMER or MetaCyc_GHL8_2832_MONOMER

6. D-Ribulose-5-phosphate 3-epimerase (MNXR4653_i), EC 5.1.3.1
   D-xylulose 5-phosphate(2-) ⇌ D-ribulose 5-phosphate(2-)  (intracellular)
   Genes: Acid345_0074 or MetaCyc_GHL8_74_MONOMER

7. D-Fructose 6-phosphate:D-glyceraldehyde-3-phosphate glycolaldehyde transferase (MNXR35646_i), EC 2.2.1.1
   D-xylulose 5-phosphate(2-) + D-erythrose 4-phosphate(2-) ⇌ D-glyceraldehyde 3-phosphate + beta-D-fructofuranose 6-phosphate(2-)  (intracellular)
   Genes: Acid345_2237 or Acid345_2808 or MetaCyc_GHL8_2258_MONOMER or MetaCyc_GHL8_2831_MONOMER

8. D-glyceraldehyde-3-phosphate:NADP+ oxidoreductase (phosphorylating) (MNXR2550_i), EC 1.2.1.13, 1.2.1.59
   H(+) + 3-phosphonato-D-glyceroyl phosphate(4-) + NADPH ⇌ NADP(+) + D-glyceraldehyde 3-phosphate + phosphate  (intracellular)
   Genes: Acid345_2541

9. (S)-malate:NADP+ oxidoreductase (MNXR3468_i), EC 1.1.1.299, 1.1.1.82
   H(+) + oxaloacetate + NADPH ⇌ NADP(+) + (S)-malate  (intracellular)
   Genes: Acid345_1951

10. (S)-malate:NAD+ oxidoreductase (MNXR3464_i), EC 1.1.1.299, 1.1.1.37, 1.1.1.38
   H(+) + NADH(2-) + oxaloacetate ⇌ NAD(+) + (S)-malate  (intracellular)
   Genes: Acid345_1951 or MetaCyc_GHL8_1495_MONOMER or MetaCyc_GHL8_1967_MONOMER

11. (S)-malate:NAD+ oxidoreductase (decarboxylating) (MNXR3470_i), EC 1.1.1.38, 1.1.1.39, 1.1.1.40, 4.1.1.3
   NAD(+) + (S)-malate ⇌ NADH(2-) + CO(2) + pyruvate  (intracellular)

12. phosphate:oxaloacetate carboxy-lyase (adding phosphate;phosphoenolpyruvate-forming) (MNXR4381_i), EC 4.1.1.31
   H(+) + oxaloacetate + phosphate ⇌ CO(2) + H2O + phosphoenolpyruvate  (intracellular)
   Genes: Acid345_3689 or Acid345_0537

13. ATP:oxaloacetate carboxy-lyase (transphosphorylating;phosphoenolpyruvate-forming) (MNXR4383_i), EC 4.1.1.49
   CO(2) + ADP + phosphoenolpyruvate ⇌ ATP + oxaloacetate  (intracellular)
   Genes: Acid345_0537 or Acid345_3689

14. L-Aspartate:2-oxoglutarate aminotransferase (MNXR32641_i), EC 2.6.1.1
   oxaloacetate + L-glutamate ⇌ 2-oxoglutarate + L-aspartate(1-)  (intracellular)
   Genes: MetaCyc_GHL8_114_MONOMER or MetaCyc_GHL8_574_MONOMER

15. L-Alanine:2-oxoglutarate aminotransferase (MNXR32635_i), EC 2.6.1.2
   pyruvate + L-glutamate ⇌ 2-oxoglutarate + L-alanine zwitterion  (intracellular)
   Genes: Acid345_1458

16. (S)-Malate:NADP+ oxidoreductase(oxaloacetate-decarboxylating) (MNXR3471_i), EC 1.1.1.38, 1.1.1.39, 1.1.1.40, 4.1.1.3
   CO(2) + pyruvate + NADPH ⇌ NADP(+) + (S)-malate  (intracellular)

17. ATP:pyruvate,phosphate phosphotransferase (MNXR4389_i), EC 2.7.9.1
   pyruvate + ATP + phosphate ⇌ H(+) + diphosphate(3-) + AMP + phosphoenolpyruvate  (intracellular)
   Genes: Acid345_1196 or MetaCyc_GHL8_1208_MONOMER

18. D-Fructose-1,6-bisphosphate 1-phosphohydrolase (MNXR39683_i), EC 3.1.3.11
   H2O + D-fructofuranose 1,6-bisphosphate(4-) ⇌ beta-D-fructofuranose 6-phosphate(2-) + phosphate  (intracellular)
   Genes: Acid345_0609 or Acid345_1623 or Acid345_3032 or Acid345_4086 or MetaCyc_GHL8_615_MONOMER

19. Sedoheptulose 1,7-bisphosphate D-glyceraldehyde-3-phosphate-lyase (MNXR2186_i), EC 4.1.2.-, 4.1.2.13
   D-erythrose 4-phosphate(2-) + glycerone phosphate ⇌ sedoheptulose 1,7-bisphosphate(4-)  (intracellular)
   Genes: Acid345_1613

20. ATP:3-phospho-D-glycerate 1-phosphotransferase (MNXR4189_i), EC 2.7.2.3
   3-phosphonato-D-glyceroyl phosphate(4-) + ADP ⇌ 3-phospho-D-glycerate + ATP  (intracellular)
   Genes: Acid345_2542 or MetaCyc_GHL8_2564_MONOMER

Genes: Acid345_1613, MetaCyc_GHL8_1625_MONOMER, Acid345_2541, MetaCyc_GHL8_2563_MONOMER, Acid345_2544, MetaCyc_GHL8_2566_MONOMER, Acid345_0609, Acid345_1623, Acid345_3032, Acid345_4086, MetaCyc_GHL8_615_MONOMER, Acid345_2542, MetaCyc_GHL8_2564_MONOMER, Acid345_1951, MetaCyc_GHL8_1495_MONOMER, MetaCyc_GHL8_1967_MONOMER, Acid345_2237, Acid345_2808, MetaCyc_GHL8_2258_MONOMER, MetaCyc_GHL8_2831_MONOMER, Acid345_1263, Acid345_2809, MetaCyc_GHL8_1274_MONOMER, MetaCyc_GHL8_2832_MONOMER, Acid345_0074, MetaCyc_GHL8_74_MONOMER, Acid345_1458, Acid345_3689, Acid345_0537, Acid345_1196, MetaCyc_GHL8_1208_MONOMER, MetaCyc_GHL8_114_MONOMER, MetaCyc_GHL8_574_MONOMER